Starch and Sucrose Metabolism in Klebsiella pneumoniae strain iKP_SP1188
Subsystem of iYL1228 strain model iKP_SP1188, a genome-scale metabolic model of Klebsiella pneumoniae strain iKP_SP1188. It holds 5 reactions and 9 genes.

1. Beta-glucoside kinase (BGLK)
   ATP C10H12N5O13P3 + Cellobiose + H2O → ADP C10H12N5O10P2 + D-Glucose 6-phosphate + D-Glucose + H+  (cytosol)
   Genes: KPSP_00572

2. Beta-fructofuranosidase (FFSD1r)
   H2O + Alpha,alpha'-Trehalose 6-phosphate ⇌ D-Fructose + D-Glucose 6-phosphate  (cytosol)
   Genes: KPSP_03838

3. Sucrose transport transport via diffusion (extracellular to periplasm) (SUCRtex)
   Sucrose C12H22O11 [extracellular space] ⇌ Sucrose C12H22O11 [periplasm]
   Genes: KPSP_00232

4. Sucrose transport via PEP:Pyr  (periplasm) (SUCptspp)
   Phosphoenolpyruvate [cytosol] + Sucrose C12H22O11 [periplasm] → Pyruvate [cytosol] + Sucrose 6-phosphate [cytosol]
   Genes: KPSP_00231

5. Trehalose transport via PEP:Pyr PTS (periplasm) (TREptspp), EC 2.7.1.69
   Phosphoenolpyruvate [cytosol] + Trehalose [periplasm] → Pyruvate [cytosol] + Alpha,alpha'-Trehalose 6-phosphate [cytosol]
   Genes: (KPSP_00631 and KPSP_03029 and KPSP_00632 and KPSP_00633) or KPSP_03837

Genes: KPSP_00572, KPSP_03838, KPSP_00232, KPSP_00231, KPSP_00631, KPSP_03029, KPSP_00632, KPSP_00633, KPSP_03837